One subsystem of AGORA2 Escherichia coli KTE74, a genome-scale metabolic model of Escherichia coli KTE74, version 2.01: 4 reactions and 5 genes.

reaction | equation | compartment | EC | gene rule | PMID
N-Methyl-2-oxoglutaramate methylamidohydrolase | H2O + N-Methyl-2-oxoglutaramate <-> 2-Oxoglutarate + methylammonium | cytosol | - | A1UK_RS02950 | -
Octopamine hydro-lyase (deaminating) | p-Hydroxyphenylethanolamine <-> (4-hydroxyphenyl)acetaldehyde + Ammonium | cytosol | - | WP_001361551.1 or A1UK_RS11280 | -
NADH:trimethylamine-N-oxide oxidoreductase, irreversible | FAD + H2O + trimethylamine -> FADH2 + H+ + Trimethylamine N-oxide | cytosol | - | A1UK_RS13245 or A1UK_RS17650 | -
NADH:trimethylamine-N-oxide oxidorductase, irreversible | 2 H+ + NADH + Trimethylamine N-oxide -> H2O + NAD+ + trimethylamine | cytosol | - | A1UK_RS17650 or A1UK_RS13245 | -

Subsystem: Primary amine metabolism